BR_LR_Cellulose (itsamit/BovineGut): Porphyrin and chlorophyll metabolism
Organism: an organism or community that the file does not name
37 reactions and 5 genes.
The model file names no subsystems; reactions are grouped by the subsystem or pathway that their identifiers have in BiGG, VMH, KEGG or MetaCyc, so a group may be only a fragment of its pathway.

1. L-Glutamate:tRNA(Glu) ligase (AMP-forming), EC 6.1.1.17, 6.1.1.24
   tRNA-Glu + ATP + L-Glutamate => L-Glutamyl-tRNA-Glu + PPi + AMP + H+  (c0br)
   Genes: fig|6666666.1104739.peg.1920 or fig|6666666.1104739.peg.1010

2. precorrin-8X methylmutase, EC 5.4.1.2, 5.4.99.60
   Cobalt-precorrin 8 + 2 H+ <=> Cobyrinate  (c0br)
   Genes: fig|6666666.1104739.peg.905 or fig|6666666.1104739.peg.131

3. Precorrin 8X 11,12-methylmutase, EC 5.4.1.2, 5.4.99.61
   Precorrin 8 + 3 H+ <=> Hydrogenobyrinate  (c0br)
   Genes: fig|6666666.1104739.peg.905 or fig|6666666.1104739.peg.131

4. Coproporphyrinogen:oxygen oxidoreductase(decarboxylating), EC 1.3.3.3
   ProtoporphyrinogenIX + 2 H2O + 2 CO2 <=> 2 H+ + CoproporphyrinogenIII + O2  (c0br)
   Genes: unknown gene

5. Uroporphyrinogen-III carboxy-lyase, EC 4.1.1.37
   CoproporphyrinogenIII + 4 CO2 <=> UroporphyrinogenIII + 4 H+  (c0br)
   Genes: unknown gene

6. S-Adenosyl-L-methionine:uroporphyrin-III C-methyltransferase, EC 2.1.1.107
   2 S-Adenosyl-L-methionine + UroporphyrinogenIII => Precorrin 2 + 2 S-Adenosyl-homocysteine + H+  (c0br)
   Genes: unknown gene

7. S-Adenosyl-L-methionine:uroporphyrin-III C-methyltransferase, EC 1.3.1.76
   NAD + Precorrin 2 => 2 H+ + NADH + Sirohydrochlorin  (c0br)
   Genes: unknown gene

8. S-Adenosyl-L-methionine:uroporphyrin-III C-methyltransferase, EC 4.99.1.4
   Sirohydrochlorin + Fe2+ => Siroheme + 2 H+  (c0br)
   Genes: unknown gene

9. Hydroxymethylbilane hydro-lyase(cyclizing), EC 4.2.1.75
   Hydroxymethylbilane <=> H2O + UroporphyrinogenIII  (c0br)

10. Fe(II):oxygen oxidoreductase, EC 1.16.3.1
   2 H2O + 4 fe3 => 4 Fe2+ + 4 H+ + O2  (c0br)
   Genes: unknown gene

11. protoheme ferro lyase protoporphyrin forming, EC 4.99.1.1
   Heme + 2 H+ <=> Protoporphyrin + Fe2+  (c0br)
   Genes: unknown gene

12. ATP:cobinamide Cobeta-adenosyltransferase, EC 2.5.1.17
   Cobinamide + ATP + H+ => Triphosphate + Adenosyl cobinamide  (c0br)
   Genes: unknown gene

13. Adenosyl cobinamide kinase, EC 2.7.1.156
   Adenosyl cobinamide + ATP => Adenosyl cobinamide phosphate + ADP + H+  (c0br)
   Genes: unknown gene

14. Adenosyl cobinamide phosphate guanyltransferase, EC 2.7.7.62
   Adenosyl cobinamide phosphate + GTP => PPi + Adenosylcobinamide-GDP + H+  (c0br)
   Genes: unknown gene

15. Adenosylcobalamin 5'-phosphate synthase, EC 2.7.8.26
   Adenosylcobinamide-GDP + alpha-Ribazole => Calomide + GMP + H+  (c0br)
   Genes: unknown gene

16. Nicotinate nucleotide dimethylbenzimidazole phospho D ribosyltransferase, EC 2.4.2.21
   Dimethylbenzimidazole + Nicotinate ribonucleotide => alpha-Ribazole 5'-phosphate + Niacin + H+  (c0br)
   Genes: unknown gene

17. alpha-ribazole 5-phosphate phosphatase, EC 3.1.3.73
   alpha-Ribazole 5'-phosphate + H2O => alpha-Ribazole + Phosphate  (c0br)
   Genes: unknown gene

18. 5-aminolevulinate hydro-lyase (adding 5-aminolevulinate and cyclizing; porphobilinogen-forming), EC 4.2.1.24
   2 5-Aminolevulinate => 2 H2O + H+ + Porphobilinogen  (c0br)

19. porphobilinogen:(4-[2-carboxyethyl]-3-[carboxymethyl]pyrrol-2-yl)methyltransferase (hydrolysing), EC 2.5.1.61, 4.3.1.8
   4 Porphobilinogen + H2O => 4 NH3 + Hydroxymethylbilane  (c0br)

20. L-Glutamate:tRNA(Glu) ligase (AMP-forming), EC 6.1.1.17, 6.1.1.24
   tRNA-Glu + ATP + L-Glutamate => L-Glutamyl-tRNA-Glu + PPi + AMP + H+  (c0lr)
   Genes: fig|6666666.1104740.peg.517

21. ATP:cobinamide Cobeta-adenosyltransferase, EC 2.5.1.17
   Cobinamide + H+ + ATP => Adenosyl cobinamide + Triphosphate  (c0lr)
   Genes: unknown gene

22. Adenosyl cobinamide kinase, EC 2.7.1.156
   Adenosyl cobinamide + ATP => Adenosyl cobinamide phosphate + ADP + H+  (c0lr)
   Genes: unknown gene

23. Adenosyl cobinamide phosphate guanyltransferase, EC 2.7.7.62
   Adenosyl cobinamide phosphate + GTP => Adenosylcobinamide-GDP + H+ + PPi  (c0lr)
   Genes: unknown gene

24. Adenosylcobalamin 5'-phosphate synthase, EC 2.7.8.26
   alpha-Ribazole + Adenosylcobinamide-GDP => Calomide + GMP + H+  (c0lr)
   Genes: unknown gene

25. Nicotinate nucleotide dimethylbenzimidazole phospho D ribosyltransferase, EC 2.4.2.21
   Dimethylbenzimidazole + Nicotinate ribonucleotide => alpha-Ribazole 5'-phosphate + Niacin + H+  (c0lr)
   Genes: unknown gene

26. alpha-ribazole 5-phosphate phosphatase, EC 3.1.3.73
   H2O + alpha-Ribazole 5'-phosphate => alpha-Ribazole + Phosphate  (c0lr)
   Genes: unknown gene

27. Fe(II):oxygen oxidoreductase, EC 1.16.3.1
   4 fe3 + 2 H2O => 4 Fe2+ + O2 + 4 H+  (c0lr)
   Genes: unknown gene

28. S-Adenosyl-L-methionine:uroporphyrin-III C-methyltransferase, EC 4.99.1.4
   Sirohydrochlorin + Fe2+ => Siroheme + 2 H+  (c0lr)
   Genes: unknown gene

29. protoheme ferro lyase protoporphyrin forming, EC 4.99.1.1
   Heme + 2 H+ <=> Protoporphyrin + Fe2+  (c0lr)
   Genes: unknown gene

30. Protoporphyrinogen-IX:oxygen oxidoreductase, EC 1.3.3.4
   6 H2O + 2 Protoporphyrin <=> 2 ProtoporphyrinogenIX + 3 O2  (c0lr)
   Genes: unknown gene

31. Coproporphyrinogen:oxygen oxidoreductase(decarboxylating), EC 1.3.3.3
   ProtoporphyrinogenIX + 2 H2O + 2 CO2 <=> CoproporphyrinogenIII + O2 + 2 H+  (c0lr)
   Genes: unknown gene

32. Uroporphyrinogen-III carboxy-lyase, EC 4.1.1.37
   CoproporphyrinogenIII + 4 CO2 <=> UroporphyrinogenIII + 4 H+  (c0lr)
   Genes: unknown gene

33. S-Adenosyl-L-methionine:uroporphyrin-III C-methyltransferase, EC 2.1.1.107
   2 S-Adenosyl-L-methionine + UroporphyrinogenIII => Precorrin 2 + H+ + 2 S-Adenosyl-homocysteine  (c0lr)
   Genes: unknown gene

34. S-Adenosyl-L-methionine:uroporphyrin-III C-methyltransferase, EC 1.3.1.76
   Precorrin 2 + NAD => Sirohydrochlorin + 2 H+ + NADH  (c0lr)
   Genes: unknown gene

35. Hydroxymethylbilane hydro-lyase(cyclizing), EC 4.2.1.75
   Hydroxymethylbilane <=> H2O + UroporphyrinogenIII  (c0lr)

36. 5-aminolevulinate hydro-lyase (adding 5-aminolevulinate and cyclizing; porphobilinogen-forming), EC 4.2.1.24
   2 5-Aminolevulinate => 2 H2O + H+ + Porphobilinogen  (c0lr)

37. porphobilinogen:(4-[2-carboxyethyl]-3-[carboxymethyl]pyrrol-2-yl)methyltransferase (hydrolysing), EC 2.5.1.61, 4.3.1.8
   4 Porphobilinogen + H2O => 4 NH3 + Hydroxymethylbilane  (c0lr)